Cardiolipin Biosynthesis CL(8:0/19:0/a-25:0/a-25:0) (SMP0327802)

Organism: Mus musculus
Category: Metabolite Pathway / Metabolic

Summary:
Cardiolipin (CL) is an important component of the inner mitochondrial membrane where it constitutes about 20% of the total lipid composition. It is essential for the optimal function of numerous enzymes that are involved in mitochondrial energy metabolism (Wikipedia). Cardiolipin biosynthesis occurs mainly in the mitochondria, but there also exists an alternative synthesis route for CDP-diacylglycerol that takes place in the endoplasmic reticulum. This second route may supplement this pathway. All membrane-localized enzymes are coloured dark green in the image. First, dihydroxyacetone phosphate (or glycerone phosphate) from glycolysis is used by the cytosolic enzyme glycerol-3-phosphate dehydrogenase [NAD(+)] to synthesize sn-glycerol 3-phosphate. Second, the mitochondrial outer membrane enzyme glycerol-3-phosphate acyltransferase esterifies an acyl-group to the sn-1 position of sn-glycerol 3-phosphate to form 1-acyl-sn-glycerol 3-phosphate (lysophosphatidic acid or LPA). Third, the enzyme 1-acyl-sn-glycerol-3-phosphate acyltransferase converts LPA into phosphatidic acid (PA or 1,2-diacyl-sn-glycerol 3-phosphate) by esterifying an acyl-group to the sn-2 position of the glycerol backbone. PA is then transferred to the inner mitochondrial membrane to continue cardiolipin synthesis. Fourth, magnesium-dependent phosphatidate cytidylyltransferase catalyzes the conversion of PA into CDP-diacylglycerol. Fifth, CDP-diacylglycerol--glycerol-3-phosphate 3-phosphatidyltransferase synthesizes phosphatidylglycerophosphate (PGP). Sixth, phosphatidylglycerophosphatase and protein-tyrosine phosphatase dephosphorylates PGP to form phosphatidylglycerol (PG). Last, cardiolipin synthase catalyzes the synthesis of cardiolipin by transferring a phosphatidyl group from a second CDP-diacylglycerol to PG. It requires a divalent metal cation cofactor.

References:
PMID 3027100, PMID 3755721, PMID 3015943, PMID 1721057, PMID 16682971, PMID 16141072